A KEGG organism pathway
Organism: Escherichia coli O157:H7 TW14359 (EHEC) (Prokaryotes > Bacteria > Enterobacteria > Escherichia)
Genes are placed on KEGG's reference pathway by orthology. The organism may not use every step.

[Reaction sequence 1]
Step 1: GTP => 2,5-Diamino-6-(5-phospho-D-ribosylamino)pyrimidin-4(3H)-one. GTP + 4 H2O <=> Formate + 2,5-Diamino-6-(5-phospho-D-ribosylamino)pyrimidin-4(3H)-one + 2 Orthophosphate (R00425, EC 3.5.4.25). Catalysed by GTP cyclohydrolase II: ribA (ECSP_1797).
Step 2: 2,5-Diamino-6-(5-phospho-D-ribosylamino)pyrimidin-4(3H)-one => 5-Amino-6-(5'-phosphoribosylamino)uracil. 2,5-Diamino-6-(5-phospho-D-ribosylamino)pyrimidin-4(3H)-one + H2O <=> 5-Amino-6-(5'-phosphoribosylamino)uracil + Ammonia (R03459, EC 3.5.4.26). Catalysed by diaminohydroxyphosphoribosylaminopyrimidine deaminase / 5-amino-6-(5-phosphoribosylamino)uracil reductase: ribD (ECSP_0481).
Step 3: 5-Amino-6-(5'-phosphoribosylamino)uracil => 5-Amino-6-(5'-phospho-D-ribitylamino)uracil. 5-Amino-6-(5'-phospho-D-ribitylamino)uracil + NADP+ <=> 5-Amino-6-(5'-phosphoribosylamino)uracil + NADPH + H+ (R03458, EC 1.1.1.193). Catalysed by diaminohydroxyphosphoribosylaminopyrimidine deaminase / 5-amino-6-(5-phosphoribosylamino)uracil reductase: ribD.
Step 4: 5-Amino-6-(5'-phospho-D-ribitylamino)uracil => 5-Amino-6-(1-D-ribitylamino)uracil. 5-Amino-6-(5'-phospho-D-ribitylamino)uracil + H2O <=> 5-Amino-6-(1-D-ribitylamino)uracil + Orthophosphate (R07280, EC 3.1.3.104). Catalysed by FMN hydrolase / 5-amino-6-(5-phospho-D-ribitylamino)uracil phosphatase: ybjI (ECSP_0944); FMN hydrolase / 5-amino-6-(5-phospho-D-ribitylamino)uracil phosphatase: yigB (ECSP_4864).
Step 5: New starting compound: D-Ribulose 5-phosphate => L-3,4-Dihydroxybutan-2-one 4-phosphate. D-Ribulose 5-phosphate <=> L-3,4-Dihydroxybutan-2-one 4-phosphate + Formate (R07281, EC 4.1.99.12). Catalysed by 3,4-dihydroxy 2-butanone 4-phosphate synthase: ribB (ECSP_4020).
Step 6: 5-Amino-6-(1-D-ribitylamino)uracil + L-3,4-Dihydroxybutan-2-one 4-phosphate => 6,7-Dimethyl-8-(D-ribityl)lumazine. 5-Amino-6-(1-D-ribitylamino)uracil + L-3,4-Dihydroxybutan-2-one 4-phosphate <=> 6,7-Dimethyl-8-(D-ribityl)lumazine + 2 H2O + Orthophosphate (R04457, EC 2.5.1.78). Catalysed by 6,7-dimethyl-8-ribityllumazine synthase: ribE (ECSP_0482).
Step 7: 6,7-Dimethyl-8-(D-ribityl)lumazine => Riboflavin. 2 6,7-Dimethyl-8-(D-ribityl)lumazine <=> Riboflavin + 5-Amino-6-(1-D-ribitylamino)uracil (R00066, EC 2.5.1.9). Catalysed by riboflavin synthase: ribC (ECSP_2229).
Step 8: Riboflavin => FMN. ATP + Riboflavin <=> ADP + FMN (R00549, EC 2.7.1.26). Catalysed by riboflavin kinase / FMN adenylyltransferase: ribF (ECSP_0026).
Step 9: FMN => FAD. ATP + FMN <=> Diphosphate + FAD (R00161, EC 2.7.7.2). Catalysed by riboflavin kinase / FMN adenylyltransferase: ribF.

[Further reactions]
  FMN => Riboflavin. FMN + H2O <=> Riboflavin + Orthophosphate (R00548, EC 3.1.3.102, 3.1.3.2). Catalysed by 4-phytase / acid phosphatase: appA (ECSP_1149); acid phosphatase (class B): aphA (ECSP_5152); FMN hydrolase / 5-amino-6-(5-phospho-D-ribitylamino)uracil phosphatase: ybjI; FMN hydrolase / 5-amino-6-(5-phospho-D-ribitylamino)uracil phosphatase: yigB.
  Riboflavin => Reduced riboflavin. Reduced riboflavin + NADP+ <=> Riboflavin + NADPH + H+ (R05707, EC 1.5.1.41). Catalysed by NAD(P)H-flavin reductase: fre (ECSP_4897).
  FMN => Reduced FMN. Reduced FMN + NAD+ <=> FMN + NADH + H+ (R05705, EC 1.5.1.41). Catalysed by NAD(P)H-flavin reductase: fre.
  Dimethylallyl phosphate + Reduced FMN => Prenylated FMNH2. Dimethylallyl phosphate + Reduced FMN <=> Prenylated FMNH2 + Orthophosphate (R11225, EC 2.5.1.129). Catalysed by flavin prenyltransferase: ubiX (ECSP_3186), ECSP_3687.
  FMN => Reduced FMN. Reduced FMN + NADP+ <=> FMN + NADPH + H+ (R05706, EC 1.5.1.38). Catalysed by FMN reductase: ssuE (ECSP_1042).
  Riboflavin => Reduced riboflavin. Reduced riboflavin + NAD+ <=> Riboflavin + NADH + H+ (R09750, EC 1.5.1.41). Catalysed by NAD(P)H-flavin reductase: fre.
  Dimethylallyl diphosphate => Dimethylallyl phosphate. Dimethylallyl diphosphate + H2O <=> Dimethylallyl phosphate + Orthophosphate (R12896, EC 3.6.1.-). Catalysed by ADP-ribose diphosphatase: nudF (ECSP_4013); phosphatase NudJ: nudJ (ECSP_1514).
  Prenol => Dimethylallyl phosphate. Prenol + ATP <=> Dimethylallyl phosphate + ADP (R12897, EC 2.7.1.-). Catalysed by hydroxyethylthiazole kinase: thiM (ECSP_2899).

[Compounds on the reference map, across all species]
FAD; GTP; FMN; D-Ribulose 5-phosphate; Dimethylallyl diphosphate; Riboflavin; Ribitol; Reduced riboflavin; 5-Amino-6-(5'-phosphoribosylamino)uracil; 2,5-Diamino-6-(5-phospho-D-ribosylamino)pyrimidin-4(3H)-one; FADH2; Prenol; Lumichrome; Reduced FMN; Dimethylbenzimidazole; 6,7-Dimethyl-8-(D-ribityl)lumazine; 5-Amino-6-(5'-phospho-D-ribitylamino)uracil; 5-Amino-6-(1-D-ribitylamino)uracil; 7-Hydroxy-6-methyl-8-ribityllumazine; L-3,4-Dihydroxybutan-2-one 4-phosphate; 2-Amino-5-formylamino-6-(5-phospho-D-ribosylamino)pyrimidin-4(3H)-one; 2,5-Diamino-6-(5-phospho-D-ribitylamino)pyrimidin-4(3H)-one; Dimethylallyl phosphate; Prenylated FMNH2

The pathway described above: Riboflavin metabolism - Escherichia coli O157:H7 TW14359 (EHEC)
KEGG pathway etw00740
Class: Metabolism > Metabolism of cofactors and vitamins

[Modules complete in this genome]
  Riboflavin biosynthesis, plants and bacteria, GTP => riboflavin/FMN/FAD (M00125)

[Related pathways]
  Pentose phosphate pathway; Pentose and glucuronate interconversions; Purine metabolism; Porphyrin metabolism; Terpenoid backbone biosynthesis
